One subsystem of EMBL GEMs Nigerium massiliense SIT5, a genome-scale metabolic model of Nigerium massiliense SIT5: 19 reactions and 6 genes.
The model file names no subsystems; reactions are grouped by the subsystem or pathway that their identifiers have in BiGG, VMH, KEGG or MetaCyc, so a group may be only a fragment of its pathway.

- 3-Oxododecanoyl-CoA + Coenzyme A -> Acetyl-CoA + Decanoyl-CoA (n-C10:0CoA) in the cytosol. Acetyl-CoA C-acyltransferase (decanoyl-CoA) (r) (EC 2.3.1.9), encoded by WP_082034753.1.
- 2 Acetyl-CoA <-> Acetoacetyl-CoA + Coenzyme A in the cytosol. Acetyl-CoA C-acetyltransferase (EC 2.3.1.9), encoded by WP_082034753.1.
- Acetyl-CoA + Butanoyl-CoA <-> 3-Oxohexanoyl-CoA + Coenzyme A in the cytosol. Acetyl-CoA C-acyltransferase (butanoyl-CoA) (r) (EC 2.3.1.9), encoded by WP_082034753.1.
- Acetyl-CoA + Hexanoyl-CoA (n-C6:0CoA) <-> 3-Oxooctanoyl-CoA + Coenzyme A in the cytosol. Acetyl-CoA C-acyltransferase (hexanoyl-CoA) (r) (EC 2.3.1.9), encoded by WP_082034753.1.
- Acetyl-CoA + Octanoyl-CoA (n-C8:0CoA) <-> 3-Oxodecanoyl-CoA + Coenzyme A in the cytosol. Acetyl-CoA C-acyltransferase (octanoyl-CoA) (r) (EC 2.3.1.9), encoded by WP_082034753.1.
- Acetyl-CoA + Dodecanoyl-CoA (n-C12:0CoA) <-> 3-Oxotetradecanoyl-CoA + Coenzyme A in the cytosol. Acetyl-CoA C-acyltransferase (dodecanoyl-CoA) (r) (EC 2.3.1.9), encoded by WP_082034753.1.
- Acetyl-CoA + Tetradecanoyl-CoA (n-C14:0CoA) <-> 3-Oxohexadecanoyl-CoA + Coenzyme A in the cytosol. Acetyl-CoA C-acyltransferase (tetradecanoyl-CoA) (r) (EC 2.3.1.9), encoded by WP_082034753.1.
- 3-Oxooctadecanoyl-CoA + Coenzyme A <-> Acetyl-CoA + Palmitoyl-CoA (n-C16:0CoA) in the cytosol. Acetyl-CoA acyltransferase (hexadecanoyl-CoA), (r), encoded by WP_082034753.1.
- Acetyl-CoA + ATP + Bicarbonate -> ADP + H+ + Malonyl-CoA + Phosphate in the cytosol. Acetyl-CoA carboxylase (EC 6.4.1.2), encoded by WP_040158601.1 and WP_040161920.1.
- Acyl carrier protein + Malonyl-CoA <-> Coenzyme A + Malonyl-[acyl-carrier protein] in the cytosol. Malonyl-CoA-ACP transacylase (EC 2.3.1.86), encoded by WP_040162505.1.
- Acetyl-ACP + H+ + Malonyl-[acyl-carrier protein] -> Acyl carrier protein + Acetoacetyl-ACP + CO2 in the cytosol. Beta-ketoacyl-ACP synthase (EC 2.3.1.86), encoded by WP_040160280.1.
- Acyl carrier protein + Acetyl-CoA <-> Acetyl-ACP + Coenzyme A in the cytosol. Acetyl-CoA ACP transacylase (EC 2.3.1.86), encoded by WP_040160280.1.
- Acetyl-CoA + H+ + Malonyl-[acyl-carrier protein] -> Acetoacetyl-ACP + CO2 + Coenzyme A in the cytosol. Beta-ketoacyl-ACP synthase (2) (EC 2.3.1.180), encoded by WP_040160280.1.
- Dodecanoyl-ACP (n-C12:0ACP) + 2 H+ + Malonyl-[acyl-carrier protein] + Nicotinamide adenine dinucleotide phosphate - reduced -> (R)-3-Hydroxytetradecanoyl-[acyl-carrier protein] + Acyl carrier protein + CO2 + Nicotinamide adenine dinucleotide phosphate in the cytosol. 3-hydroxy-myristoyl-ACP synthesis, encoded by WP_040157640.1 and WP_040160280.1.
- H+ + Malonyl-[acyl-carrier protein] -> Acetyl-ACP + CO2 in the cytosol. Malonyl-ACP decarboxylase (EC 4.1.1.87), encoded by WP_040160280.1.
- Butanoyl-CoA + Flavin adenine dinucleotide oxidized <-> Crotonoyl-CoA + Flavin adenine dinucleotide reduced in the cytosol. Acyl-CoA dehydrogenase (butanoyl-CoA) (EC 1.3.99.3), no gene assigned.
- Flavin adenine dinucleotide oxidized + Stearoyl-CoA (n-C18:0CoA) <-> Flavin adenine dinucleotide reduced + Trans-Octadec-2-enoyl-CoA in the cytosol. Acyl-CoA dehydrogenase (octadecanoyl-CoA), no gene assigned.
- (S)-3-Hydroxyoctadecanoyl-CoA <-> H2O + Trans-Octadec-2-enoyl-CoA in the cytosol. 3-hydroxyacyl-CoA dehydratase (3-hydroxyoctadecanoyl-CoA) (EC 4.2.1.134), no gene assigned.
- 3-Oxooctadecanoyl-CoA + H+ + Nicotinamide adenine dinucleotide - reduced <-> (S)-3-Hydroxyoctadecanoyl-CoA + Nicotinamide adenine dinucleotide in the cytosol. 3-hydroxyacyl-CoA dehydrogenase (3-oxooctadecanoyl-CoA), peroxisomal (EC 1.1.1.35), no gene assigned.

Genes: WP_082034753.1, WP_040158601.1, WP_040161920.1, WP_040160280.1, WP_040157640.1, WP_040162505.1

Subsystem: Membrane Lipid Metabolism